SRR9274596.asm1 (Gibbons-Lab/2021_microbiome_course_data): Glutamate metabolism
Organism: an organism or community that the file does not name
8 reactions and 16 genes.
The model file names no subsystems; reactions are grouped by the subsystem or pathway that their identifiers have in BiGG, VMH, KEGG or MetaCyc, so a group may be only a fragment of its pathway.

1. Glutaminase (GLUNpp), EC 1.4.1.13, 1.4.7.1, 3.5.1.2, 3.5.1.38, 4.3.3.6, 6.3.4.2, 6.3.5.2, 6.3.5.4, 6.3.5.5
   L-Glutamine + H2O -> L-Glutamate + Ammonium  (periplasm)
   Genes: k141_231_10 or k141_439_26

2. Glutamine synthetase (GLNS), EC 6.3.1.2
   ATP + L-Glutamate + Ammonium -> ADP + L-Glutamine + H+ + Phosphate  (cytosol)
   Genes: k141_264_30

3. Glutaminase (GLUN), EC 1.4.1.13, 1.4.7.1, 3.5.1.2, 3.5.1.38, 4.3.3.6, 6.3.4.2, 6.3.5.2, 6.3.5.4, 6.3.5.5
   L-Glutamine + H2O -> L-Glutamate + Ammonium  (cytosol)
   Genes: k141_393_21 or k141_409_34 or k141_429_16 or k141_429_66 or k141_439_26 or k141_457_121 or k141_457_15 or k141_457_16

4. Glutamate Decarboxylase (GLUDC), EC 4.1.1.15
   L-Glutamate + H+ -> 4-Aminobutanoate + CO2  (cytosol)
   Genes: k141_457_122 or k141_73_80

5. Glutamate dehydrogenase  NAD (GLUDxi), EC 1.4.1.2, 1.4.1.3, 1.4.1.4
   L-Glutamate + H2O + Nicotinamide adenine dinucleotide <-> 2-Oxoglutarate + H+ + Nicotinamide adenine dinucleotide - reduced + Ammonium  (cytosol)
   Genes: k141_313_5

6. Glutamate dehydrogenase (NADP) (GLUDy), EC 1.4.1.13, 1.4.1.3, 1.4.1.4
   L-Glutamate + H2O + Nicotinamide adenine dinucleotide phosphate <-> 2-Oxoglutarate + H+ + Nicotinamide adenine dinucleotide phosphate - reduced + Ammonium  (cytosol)
   Genes: k141_313_5 or (k141_429_66 and k141_457_5)

7. Glutamate synthase  NADH2 (GLUSx), EC 1.4.1.14
   2-Oxoglutarate + L-Glutamine + H+ + Nicotinamide adenine dinucleotide - reduced -> 2 L-Glutamate + Nicotinamide adenine dinucleotide  (cytosol)
   Genes: k141_429_66 or k141_457_152 or k141_457_5 or (k141_457_4 and k141_457_5)

8. Glutamate synthase (NADPH) (GLUSy), EC 1.4.1.13
   2-Oxoglutarate + L-Glutamine + H+ + Nicotinamide adenine dinucleotide phosphate - reduced -> 2 L-Glutamate + Nicotinamide adenine dinucleotide phosphate  (cytosol)
   Genes: k141_429_66 or k141_457_152 or k141_457_5 or (k141_429_66 and k141_457_5) or (k141_457_4 and k141_457_5)